AGORA2 Pseudomonas putida GB 1: Cell wall biosynthesis
Organism: Pseudomonas putida GB 1
43 reactions and 23 genes.
Reactions are grouped by the subsystem they have in other AGORA2 strains.

reaction | equation | compartment | EC | gene rule | PMID
ETHAAL: Ethanolamine ammonia-lyase | Ethanolamine → Acetaldehyde + Ammonium | cytoplasm | 4.3.1.7 | PPUTGB1_RS03000 or PPUTGB1_RS02995 | -
G1PACT: glucosamine-1-phosphate N-acetyltransferase | Acetyl-CoA + D-Glucosamine 1-phosphate → N-Acetyl-D-glucosamine 1-phosphate + CoA + H+ | cytoplasm | 2.3.1.157 | 76869.5.5425_5_4.peg | -
GLNSP1: glutamine synthetase (uaaAgld) | ATP + Ammonium + Undecaprenyl-diphospho-N-acetylmuramoyl-(N-acetylglucosamine)-L-alanyl-D-glutamyl-L-lysyl-D-alanyl-D-alanine → ADP + H+ + phosphate + Undecaprenyl-diphospho-N-acetylmuramoyl-(N-acetylglucosamine)-L-alanyl-D-glutaminyl-L-lysyl-D-alanyl-D-alanine | cytoplasm | 6.3.1.2 | PPUTGB1_RS25765 or PPUTGB1_RS11480 | -
HDG3PACT: Hexadecanoyl(palmitoyl)-glycerol-3-phosphate O-acyltransferase | Glycerol 3-phosphate + fa6coa,Iso-C16:0 CoA Isohexadecanoyl-CoA ⇌ 1-hexadecanoyl-sn-glycerol 3-phosphate + CoA | cytoplasm | - | PPUTGB1_RS05765 or (PPUTGB1_RS02135 and PPUTGB1_RS07625) | -
PGAMT: phosphoglucosamine mutase | D-Glucosamine 1-phosphate ⇌ D-Glucosamine 6-phosphate | cytoplasm | 5.4.2.10 | 76869.5.4724_3.peg | -
PGPGT: Polyglycerol-phosphate alpha-glucosyltransferase | Prenol-45n teichoic acid + 45 UDPglucose ⇌ 45 H+ + Prenol-45n teichoic acid-glucose substituted + 45 UDP | cytoplasm | - | PPUTGB1_RS02965 | -
SGAT: Stearoyl-glycerol-3-phosphate O-acyltransferase | Glycerol 3-phosphate + Stearoyl-CoA (n-C18:0CoA) → 1-octadecanoyl-sn-glycerol 3-phosphate + CoA | cytoplasm | - | PPUTGB1_RS05765 or (PPUTGB1_RS02135 and PPUTGB1_RS07625) | -
TDG3PACT: Tetradecanoyl-CoA(myristoyl)-glycerol-3-phosphate O-acyltransferase | Glycerol 3-phosphate + Tetradecanoyl-CoA (n-C14:0CoA) ⇌ 1-tetradecanoyl-sn-glycerol 3-phosphate + CoA | cytoplasm | - | PPUTGB1_RS05765 or (PPUTGB1_RS02135 and PPUTGB1_RS07625) | -
TDPDRE: DTDP-4-Dehydrorhamnose 3, 5-Epimerase | dTDP-4-dehydro-6-deoxy-alpha-D-glucose(2-) → dTDP-4-dehydro-6-deoxy-L-mannose(2-) | cytoplasm | 5.1.3.13 | PPUTGB1_RS01490 | -
TECA2S140: Myristoyl-lipoteichoic acid synthesis n=24 linked glucose substituted | Myristoyllipoteichoic acid (n=24), linked, unsubstituted + 24 UDPglucose ⇌ 24 H+ + Myristoyllipoteichoic acid (n=24), linked, glucose substituted + 24 UDP | cytoplasm | - | PPUTGB1_RS02965 | -
TECA2S160: Palmitoyl-lipoteichoic acid synthesis n=24 linked glucose substituted | Palmitoyllipoteichoic acid (n=24), linked, unsubstituted + 24 UDPglucose ⇌ 24 H+ + Palmitoyllipoteichoic acid (n=24), linked, glucose substituted + 24 UDP | cytoplasm | - | PPUTGB1_RS02965 | -
TECA2S180: Stearoyl-lipoteichoic acsd synthesis n=24 linked glucose substituted | Stearoyllipoteichoic acid (n=24), linked, unsubstituted + 24 UDPglucose ⇌ 24 H+ + Stearoyllipoteichoic acid (n=24), linked, glucose substituted + 24 UDP | cytoplasm | - | PPUTGB1_RS02965 | -
TECA2SAI15: Anteisopentadecanoyl-lipoteichoic acid synthesis n=24 linked glucose substituted | Anteisopentadecanoyllipoteichoic acid (n=24), linked, unsubstituted + 24 UDPglucose ⇌ Anteisopentadecanoyllipoteichoic acid (n=24), linked, glucose substituted + 24 H+ + 24 UDP | cytoplasm | - | PPUTGB1_RS02965 | -
TECA2SAI17: Anteisoheptadecanoyl-lipoteichoic acid synthesis n=24 linked glucose substituted | Anteisoheptadecanoyllipoteichoic acid (n=24), linked, unsubstituted + 24 UDPglucose ⇌ Anteisoheptadecanoyllipoteichoic acid (n=24), linked, glucose substituted + 24 H+ + 24 UDP | cytoplasm | - | PPUTGB1_RS02965 | -
TECA2SI14: Isotetradecanoyl-lipoteichoic acid synthesis n=24 linked glucose substituted | Isotetradecanoyllipoteichoic acid (n=24), linked, unsubstituted + 24 UDPglucose ⇌ 24 H+ + Isotetradecanoyllipoteichoic acid (n=24), linked, glucose substituted + 24 UDP | cytoplasm | - | PPUTGB1_RS02965 | -
TECA2SI15: Isopentadecanoyl-lipoteichoic acid synthesis n=24 linked glucose substituted | Isopentadecanoyllipoteichoic acid (n=24), linked, unsubstituted + 24 UDPglucose ⇌ 24 H+ + Isopentadecanoyllipoteichoic acid (n=24), linked, glucose substituted + 24 UDP | cytoplasm | - | PPUTGB1_RS02965 | -
TECA2SI16: Isohexadecanoyl-lipoteichoic acid synthesis n=24 linked glucose substituted | Isohexadecanoyllipoteichoic acid (n=24), linked, unsubstituted + 24 UDPglucose ⇌ 24 H+ + Isohexadecanoyllipoteichoic acid (n=24), linked, glucose substituted + 24 UDP | cytoplasm | - | PPUTGB1_RS02965 | -
TECA2SI17: Isoheptadecanoyl-lipoteichoic acid synthesis n=24 linked glucose substituted | Isoheptadecanoyllipoteichoic acid (n=24), linked, unsubstituted + 24 UDPglucose ⇌ 24 H+ + Isoheptadecanoyllipoteichoic acid (n=24), linked, glucose substituted + 24 UDP | cytoplasm | - | PPUTGB1_RS02965 | -
TECA5S140: myristoyl-lipoteichoic acid synthesis (n=24), linked, N-acetylglucosamine substituted | Myristoyllipoteichoic acid (n=24), linked, unsubstituted + 24 UDP-N-acetyl-alpha-D-glucosamine(2-) ⇌ 24 H+ + Myristoyllipoteichoic acid (n=24), linked, N-acetyl-D-glucosamine + 24 UDP | cytoplasm | 2.7.8.- | PPUTGB1_RS07050 | -
TECA5S160: palmitoyl-lipoteichoic acid synthesis (n=24), linked, N-acetylglucosamine substituted | Palmitoyllipoteichoic acid (n=24), linked, unsubstituted + 24 UDP-N-acetyl-alpha-D-glucosamine(2-) ⇌ 24 H+ + Palmitoyllipoteichoic acid (n=24), linked, N-acetyl-D-glucosamine + 24 UDP | cytoplasm | 2.7.8.- | PPUTGB1_RS07050 | -
TECA5S180: stearoyl-lipoteichoic acid synthesis (n=24), linked, N-acetylglucosamine substituted | Stearoyllipoteichoic acid (n=24), linked, unsubstituted + 24 UDP-N-acetyl-alpha-D-glucosamine(2-) ⇌ 24 H+ + Stearoyllipoteichoic acid (n=24), linked, N-acetyl-D-glucosamine + 24 UDP | cytoplasm | 2.7.8.- | PPUTGB1_RS07050 | -
TECA5SAI15: anteisopentadecanoyl-lipoteichoic acid synthesis (n=24), linked, N-acetylglucosamine substituted | Anteisopentadecanoyllipoteichoic acid (n=24), linked, unsubstituted + 24 UDP-N-acetyl-alpha-D-glucosamine(2-) ⇌ Anteisopentadecanoyllipoteichoic acid (n=24), linked, N-acetyl-D-glucosamine + 24 H+ + 24 UDP | cytoplasm | 2.7.8.- | PPUTGB1_RS07050 | -
TECA5SAI17: anteisoheptadecanoyl-lipoteichoic acid synthesis (n=24), linked, N-acetylglucosamine substituted | Anteisoheptadecanoyllipoteichoic acid (n=24), linked, unsubstituted + 24 UDP-N-acetyl-alpha-D-glucosamine(2-) ⇌ Anteisoheptadecanoyllipoteichoic acid (n=24), linked, N-acetyl-D-glucosamine + 24 H+ + 24 UDP | cytoplasm | 2.7.8.- | PPUTGB1_RS07050 | -
TECA5SI14: isotetradecanoyl-lipoteichoic acid synthesis (n=24), linked, N-acetylglucosamine substituted | Isotetradecanoyllipoteichoic acid (n=24), linked, unsubstituted + 24 UDP-N-acetyl-alpha-D-glucosamine(2-) ⇌ 24 H+ + Isotetradecanoyllipoteichoic acid (n=24), linked, N-acetyl-D-glucosamine + 24 UDP | cytoplasm | 2.7.8.- | PPUTGB1_RS07050 | -
TECA5SI15: isopentadecanoyl-lipoteichoic acid synthesis (n=24), linked, N-acetylglucosamine substituted | Isopentadecanoyllipoteichoic acid (n=24), linked, unsubstituted + 24 UDP-N-acetyl-alpha-D-glucosamine(2-) ⇌ 24 H+ + Isopentadecanoyllipoteichoic acid (n=24), linked, N-acetyl-D-glucosamine + 24 UDP | cytoplasm | 2.7.8.- | PPUTGB1_RS07050 | -
TECA5SI16: isohexadecanoyl-lipoteichoic acid synthesis (n=24), linked, N-acetylglucosamine substituted | Isohexadecanoyllipoteichoic acid (n=24), linked, unsubstituted + 24 UDP-N-acetyl-alpha-D-glucosamine(2-) ⇌ 24 H+ + Isohexadecanoyllipoteichoic acid (n=24), linked, N-acetyl-D-glucosamine + 24 UDP | cytoplasm | 2.7.8.- | PPUTGB1_RS07050 | -
TECA5SI17: isoheptadecanoyl-lipoteichoic acid synthesis (n=24), linked, N-acetylglucosamine substituted | Isoheptadecanoyllipoteichoic acid (n=24), linked, unsubstituted + 24 UDP-N-acetyl-alpha-D-glucosamine(2-) ⇌ 24 H+ + Isoheptadecanoyllipoteichoic acid (n=24), linked, N-acetyl-D-glucosamine + 24 UDP | cytoplasm | 2.7.8.- | PPUTGB1_RS07050 | -
UAPGR: UDP-N-acetylenolpyruvoylglucosamine reductase | H+ + NADPH + UDP-N-acetyl-3-O-(1-carboxyvinyl)-D-glucosamine → NADP+ + UDP-N-acetylmuramate | cytoplasm | 1.1.1.158 | PPUTGB1_RS07585 | -
UAMAS: UDP-N-acetylmuramoyl-L-alanine synthetase | L-alanine + ATP + UDP-N-acetylmuramate → ADP + H+ + phosphate + UDP-N-acetylmuramoyl-L-alanine | cytoplasm | 6.3.2.8 | PPUTGB1_RS22815 | -
UAMAGS: UDP-N-acetylmuramoyl-L-alanyl-D-glutamate synthetase | ATP + D-Glutamate + UDP-N-acetylmuramoyl-L-alanine → ADP + H+ + phosphate + UDP-N-acetylmuramoyl-L-alanyl-D-glutamate | cytoplasm | 6.3.2.9 | PPUTGB1_RS22830 | -
UAAGDS: UDP-N-acetylmuramoyl-L-alanyl-D-glutamyl-meso-2,6-diaminopimelate synthetase | meso-2,6-Diaminoheptanedioate + ATP + UDP-N-acetylmuramoyl-L-alanyl-D-glutamate → ADP + H+ + phosphate + UDP-N-acetylmuramoyl-L-alanyl-D-gamma-glutamyl-meso-2,6-diaminopimelate | cytoplasm | 6.3.2.13 | PPUTGB1_RS22845 | -
UGMDDS: UDP-N-acetylmuramoyl-L-alanyl-D-glutamyl-meso-2,6-diaminopimeloyl-D-alanyl-D-alanine synthetase | D-Alanyl-D-alanine + ATP + UDP-N-acetylmuramoyl-L-alanyl-D-gamma-glutamyl-meso-2,6-diaminopimelate → ADP + H+ + phosphate + UDP-N-acetylmuramoyl-L-alanyl-D-glutamyl-meso-2,6-diaminopimeloyl-D-alanyl-D-alanine | cytoplasm | 6.3.2.15 | - | -
PAPPT3: phospho-N-acetylmuramoyl-pentapeptide-transferase (meso-2,6-diaminopimelate) | Undecaprenyl phosphate + UDP-N-acetylmuramoyl-L-alanyl-D-glutamyl-meso-2,6-diaminopimeloyl-D-alanyl-D-alanine → Undecaprenyl-diphospho-N-acetylmuramoyl-L-alanyl-D-glutamyl-meso-2,6-diaminopimeloyl-D-alanyl-D-alanine + UMP | cytoplasm | 2.7.8.13 | PPUTGB1_RS22835 | -
UAGPT3: UDP-N-acetylglucosamine-N-acetylmuramyl-(pentapeptide)pyrophosphoryl-undecaprenol N-acetylglucosamine transferase | UDP-N-acetyl-alpha-D-glucosamine(2-) + Undecaprenyl-diphospho-N-acetylmuramoyl-L-alanyl-D-glutamyl-meso-2,6-diaminopimeloyl-D-alanyl-D-alanine → H+ + Undecaprenyl-diphospho-N-acetylmuramoyl-(N-acetylglucosamine)-L-ala-D-glu-meso-2,6-diaminopimeloyl-D-ala-D-ala + UDP | cytoplasm | 2.4.1.227 | PPUTGB1_RS22820 | -
GLNSP3: glutamine synthetase (uaagmda) | ATP + Ammonium + Undecaprenyl-diphospho-N-acetylmuramoyl-(N-acetylglucosamine)-L-ala-D-glu-meso-2,6-diaminopimeloyl-D-ala-D-ala → ADP + H+ + phosphate + Undecaprenyl-diphospho-N-acetylmuramoyl-(N-acetylglucosamine)-L-alanyl-D-glutaminyl-meso-2,6-diaminopimeloyl-D-alanyl-D-alanine | cytoplasm | 6.3.1.2 | PPUTGB1_RS11480 or PPUTGB1_RS25765 | -
PEPGLY: Peptidoglycan subunit synthesis | Peptidoglycan polymer (n-1 subunits) + H+ + Undecaprenyl-diphospho-N-acetylmuramoyl-(N-acetylglucosamine)-L-ala-D-glu-meso-2,6-diaminopimeloyl-D-ala-D-ala → Peptidoglycan polymer (n subunits) + CO2 + Undecaprenyl diphosphate | cytoplasm | - | PPUTGB1_RS25945 or PPUTGB1_RS23680 | -
UDCPDP: undecaprenyl-diphosphatase | H2O + Undecaprenyl diphosphate → H+ + phosphate + Undecaprenyl phosphate | cytoplasm | 3.6.1.27 | PPUTGB1_RS14820 | -
ACGAMT: UDP-N-acetylglucosamine:undecaprenylphosphate N-acetylglucosamine -1-phosphate transferase | UDP-N-acetyl-alpha-D-glucosamine(2-) + Undecaprenyl phosphate → UMP + Undecaprenyl diphospho N-acetyl-glucosamine | cytoplasm | 2.7.8.33 | PPUTGB1_RS07050 | -
PAPPT2: phospho-N-acetylmuramoyl-pentapeptide-transferase (gamma-glutamate) | UDP-N-acetylmuramoyl-L-alanyl-gamma-D-glutamyl-L-lysyl-D-alanyl-D-alanine + Undecaprenyl phosphate → Undecaprenyl-diphospho-N-acetylmuramoyl-L-alanyl-gamma-D-glutamyl-L-lysyl-D-alanyl-D-alanine + UMP | cytoplasm | 2.7.8.13 | PPUTGB1_RS22835 | -
UAGPT2: UDP-N-acetylglucosamine-N-acetylmuramyl-(pentapeptide)pyrophosphoryl-undecaprenol N-acetylglucosamine transferase | Undecaprenyl-diphospho-N-acetylmuramoyl-L-alanyl-gamma-D-glutamyl-L-lysyl-D-alanyl-D-alanine + UDP-N-acetyl-alpha-D-glucosamine(2-) → H+ + Undecaprenyl-diphospho-N-acetylmuramoyl-(N-acetylglucosamine)-L-alanyl-gamma-D-glutamyl-L-lysyl-D-alanyl-D-alanine + UDP | cytoplasm | 2.4.1.227 | PPUTGB1_RS22820 | -
GLNSP2: glutamine synthetase (uaaGgla) | ATP + Ammonium + Undecaprenyl-diphospho-N-acetylmuramoyl-(N-acetylglucosamine)-L-alanyl-gamma-D-glutamyl-L-lysyl-D-alanyl-D-alanine → ADP + H+ + phosphate + Undecaprenyl-diphospho-N-acetylmuramoyl-(N-acetylglucosamine)-L-alanyl-D-isoglutaminyl-L-lysyl-D-alanyl-D-alanine | cytoplasm | 6.3.1.2 | PPUTGB1_RS25765 or PPUTGB1_RS11480 | -
UDCPDPS: Undecaprenyl diphosphate synthase | Farnesyl diphosphate + 8 Isopentenyl diphosphate → 8 Diphosphate + Undecaprenyl diphosphate | cytoplasm | 2.5.1.31 | PPUTGB1_RS05885 | -
URFGTT | 2-Octaprenyl-6-methoxy-1,4-benzoquinone + S-Adenosyl-L-methionine → 2-Octaprenyl-3-methyl-6-methoxy-1,4-benzoquinone + S-Adenosyl-L-homocysteine + H+ | cytoplasm | 2.1.1.- | 76869.5.5062_13.peg | -

Genes: PPUTGB1_RS07050, PPUTGB1_RS03000, PPUTGB1_RS02995, 76869.5.5425_5_4.peg, PPUTGB1_RS25765, PPUTGB1_RS11480, PPUTGB1_RS05765, PPUTGB1_RS02135, PPUTGB1_RS07625, PPUTGB1_RS22835, PPUTGB1_RS25945, PPUTGB1_RS23680, 76869.5.4724_3.peg, PPUTGB1_RS02965, PPUTGB1_RS01490, PPUTGB1_RS22845, PPUTGB1_RS22820, PPUTGB1_RS22830, PPUTGB1_RS22815, PPUTGB1_RS07585, PPUTGB1_RS14820, PPUTGB1_RS05885, 76869.5.5062_13.peg